# Cardiolipin Biosynthesis CL(22:5(7Z,10Z,13Z,16Z,19Z)/22:5(7Z,10Z,13Z,16Z,19Z)/18:0/18:0) (SMP0255387)

Organism: Homo sapiens
Category: Metabolite Pathway / Metabolic

## Description
Cardiolipin (CL) is an important component of the inner mitochondrial membrane where it constitutes about 20% of the total lipid composition. It is essential for the optimal function of numerous enzymes that are involved in mitochondrial energy metabolism (Wikipedia). Cardiolipin biosynthesis occurs mainly in the mitochondria, but there also exists an alternative synthesis route for CDP-diacylglycerol that takes place in the endoplasmic reticulum. This second route may supplement this pathway. All membrane-localized enzymes are coloured dark green in the image. First, dihydroxyacetone phosphate (or glycerone phosphate) from glycolysis is used by the cytosolic enzyme glycerol-3-phosphate dehydrogenase [NAD(+)] to synthesize sn-glycerol 3-phosphate. Second, the mitochondrial outer membrane enzyme glycerol-3-phosphate acyltransferase esterifies an acyl-group to the sn-1 position of sn-glycerol 3-phosphate to form 1-acyl-sn-glycerol 3-phosphate (lysophosphatidic acid or LPA). Third, the enzyme 1-acyl-sn-glycerol-3-phosphate acyltransferase converts LPA into phosphatidic acid (PA or 1,2-diacyl-sn-glycerol 3-phosphate) by esterifying an acyl-group to the sn-2 position of the glycerol backbone. PA is then transferred to the inner mitochondrial membrane to continue cardiolipin synthesis. Fourth, magnesium-dependent phosphatidate cytidylyltransferase catalyzes the conversion of PA into CDP-diacylglycerol. Fifth, CDP-diacylglycerol--glycerol-3-phosphate 3-phosphatidyltransferase synthesizes phosphatidylglycerophosphate (PGP). Sixth, phosphatidylglycerophosphatase and protein-tyrosine phosphatase dephosphorylates PGP to form phosphatidylglycerol (PG). Last, cardiolipin synthase catalyzes the synthesis of cardiolipin by transferring a phosphatidyl group from a second CDP-diacylglycerol to PG. It requires a divalent metal cation cofactor.

## References
PMID 16678169, PMID 21173190, PMID 22409430, PMID 16460752, PMID 24549054, PMID 7772607, PMID 14702039, PMID 17974005